Cardiolipin Biosynthesis CL(18:1(9Z)/20:2(11Z,14Z)/18:0/16:0) (SMP0292625)

Organism: Mus musculus
Category: Metabolite Pathway / Metabolic

Reactions among these elements
1. Dihydroxyacetone phosphate + NADH => Glycerol 3-phosphate + NAD; enzyme: Glycerol-3-phosphate dehydrogenase [NAD(+)], cytoplasmic (Gpd1)
2. Oleoyl-CoA + Glycerol 3-phosphate => Coenzyme A + LysoPA(18:1(9Z)/0:0); enzyme: Glycerol-3-phosphate acyltransferase (Gpam), glycerol-3-phosphate acyltransferase
3. LysoPA(18:1(9Z)/0:0) + Eicosadienoyl-CoA => Coenzyme A + PA(18:1(9Z)/20:2(11Z,14Z)); enzyme: 1-Acyl-sn-glycerol-3-phosphate acyltransferase epsilon

Proteins
Glycerol-3-phosphate dehydrogenase [NAD(+)], cytoplasmic (Gpd1, P13707); Glycerol-3-phosphate dehydrogenase [NAD(+)], cytoplasmic (Gpd1, Q5DTS5); 1-Acyl-sn-glycerol-3-phosphate acyltransferase epsilon (Agpat5, Q9D1E8); 1-acyl-sn-glycerol-3-phosphate acyltransferase epsilon (Agpat5, Q8CGN6); Phosphatidate cytidylyltransferase 2 (Cds2, Q99L43); Phosphatidate cytidylyltransferase 2 (Cds2, Q6NSU1); CDP-diacylglycerol--glycerol-3-phosphate 3-phosphatidyltransferase, mitochondrial (Pgs1, Q8BHF7); CDP-diacylglycerol--glycerol-3-phosphate 3-phosphatidyltransferase, mitochondrial (Pgs1, Q8R4R7); Phosphatidylglycerophosphatase and protein-tyrosine phosphatase 1 (Ptpmt1, Q66GT5); Phosphatidylglycerophosphatase and protein-tyrosine phosphatase 1 (Ptpmt1, Q9D622); Glycerol-3-phosphate acyltransferase; Cardiolipin synthase

Genes in the diagram
Gpam, Crls1

Metabolites
CDP-DG(18:0/16:0); Coenzyme A; Cytidine monophosphate; Cytidine triphosphate; Dihydroxyacetone phosphate; Eicosadienoyl-CoA; Glycerol 3-phosphate; Hydrogen Ion; LysoPA(18:1(9Z)/0:0); NAD; NADH; Oleoyl-CoA; PA(18:1(9Z)/20:2(11Z,14Z)); PG(16:0/16:0); Phosphate; Pyrophosphate; Water

Description
Cardiolipin (CL) is an important component of the inner mitochondrial membrane where it constitutes about 20% of the total lipid composition. It is essential for the optimal function of numerous enzymes that are involved in mitochondrial energy metabolism (Wikipedia). Cardiolipin biosynthesis occurs mainly in the mitochondria, but there also exists an alternative synthesis route for CDP-diacylglycerol that takes place in the endoplasmic reticulum. This second route may supplement this pathway. All membrane-localized enzymes are coloured dark green in the image. First, dihydroxyacetone phosphate (or glycerone phosphate) from glycolysis is used by the cytosolic enzyme glycerol-3-phosphate dehydrogenase [NAD(+)] to synthesize sn-glycerol 3-phosphate. Second, the mitochondrial outer membrane enzyme glycerol-3-phosphate acyltransferase esterifies an acyl-group to the sn-1 position of sn-glycerol 3-phosphate to form 1-acyl-sn-glycerol 3-phosphate (lysophosphatidic acid or LPA). Third, the enzyme 1-acyl-sn-glycerol-3-phosphate acyltransferase converts LPA into phosphatidic acid (PA or 1,2-diacyl-sn-glycerol 3-phosphate) by esterifying an acyl-group to the sn-2 position of the glycerol backbone. PA is then transferred to the inner mitochondrial membrane to continue cardiolipin synthesis. Fourth, magnesium-dependent phosphatidate cytidylyltransferase catalyzes the conversion of PA into CDP-diacylglycerol. Fifth, CDP-diacylglycerol--glycerol-3-phosphate 3-phosphatidyltransferase synthesizes phosphatidylglycerophosphate (PGP). Sixth, phosphatidylglycerophosphatase and protein-tyrosine phosphatase dephosphorylates PGP to form phosphatidylglycerol (PG). Last, cardiolipin synthase catalyzes the synthesis of cardiolipin by transferring a phosphatidyl group from a second CDP-diacylglycerol to PG. It requires a divalent metal cation cofactor.

References
PMID 3027100, PMID 3755721, PMID 3015943, PMID 1721057, PMID 16682971, PMID 16141072